Metabolic pathways - Shigella dysenteriae 1617 (serotype 1) (part 9 of 9)
KEGG pathway sdz01100
Organism: Shigella dysenteriae 1617 (serotype 1) (Prokaryotes > Bacteria > Enterobacteria > Shigella)
The steps and any description are KEGG's general ones. This genome's genes are matched to them by orthology.

## Further reactions
* O-Acetyl-L-homoserine <=> L-Homocysteine. O-Acetyl-L-homoserine + Thiosulfate + Thioredoxin + H+ <=> L-Homocysteine + Sulfite + Thioredoxin disulfide + Acetate (R02026). Catalysed by cystathionine gamma-synthase: Asd1617_04966.
* Mannitol <=> D-Mannitol 1-phosphate. D-Mannitol 1-phosphate + H2O <=> Mannitol + Orthophosphate (R02167, EC 3.1.3.22). Catalysed by mannitol-1-/sugar-/sorbitol-6-phosphatase: Asd1617_03356; mannitol-1-/sugar-/sorbitol-6-/2-deoxyglucose-6-phosphatase: Asd1617_02444.
* Propane-1,2-diol <=> (S)-Lactaldehyde. Propane-1,2-diol + NAD+ <=> (S)-Lactaldehyde + NADH + H+ (R02257, EC 1.1.1.77). Catalysed by lactaldehyde reductase: Asd1617_04044.
* (S)-Lactaldehyde <=> (S)-Lactate. (S)-Lactaldehyde + NAD+ + H2O <=> (S)-Lactate + NADH + H+ (R01446, EC 1.2.1.22). Catalysed by lactaldehyde dehydrogenase / glycolaldehyde dehydrogenase: Asd1617_02359.
* (S)-Lactaldehyde <=> Methylglyoxal. (S)-Lactaldehyde + NAD+ <=> Methylglyoxal + NADH + H+ (R10715, EC 1.1.1.6). Catalysed by glycerol dehydrogenase: Asd1617_04973.
* Arachidonate <=> Phosphatidylcholine. Phosphatidylcholine + H2O <=> 1-Acyl-sn-glycero-3-phosphocholine + Arachidonate (R01317, EC 3.1.1.4). Catalysed by phospholipase A1/A2: Asd1617_05146.
* Nicotinamide-beta-riboside <=> Nicotinamide. Nicotinamide-beta-riboside + Orthophosphate <=> Nicotinamide + alpha-D-Ribose 1-phosphate (R02294, EC 2.4.2.1). Catalysed by purine-nucleoside phosphorylase: Asd1617_06119.
* Nicotinamide-beta-riboside <=> Nicotinamide D-ribonucleotide. Nicotinamide D-ribonucleotide + H2O <=> Nicotinamide-beta-riboside + Orthophosphate (R02323, EC 3.1.3.5). Catalysed by 5'-nucleotidase: Asd1617_00766; 5'/3'-nucleotidase: Asd1617_03949; 5'-nucleotidase / UDP-sugar diphosphatase: Asd1617_00567, Asd1617_06236.
* Nicotinamide D-ribonucleotide <=> NAD+. NAD+ + H2O <=> AMP + Nicotinamide D-ribonucleotide (R00103, EC 3.6.1.22, 3.6.1.9). Catalysed by NAD+ diphosphatase: Asd1617_04921; nucleoside triphosphate diphosphatase: Asd1617_04018.
* Nicotinamide D-ribonucleotide <=> NAD+. ATP + Nicotinamide D-ribonucleotide <=> Diphosphate + NAD+ (R00137, EC 2.7.7.1, 2.7.7.18). Catalysed by nicotinate-nucleotide adenylyltransferase: Asd1617_00728; HTH-type transcriptional regulator, transcriptional repressor of NAD biosynthesis genes: Asd1617_06130.
* Nicotinamide D-ribonucleotide <=> Nicotinate D-ribonucleotide. Nicotinamide D-ribonucleotide + H2O <=> Nicotinate D-ribonucleotide + Ammonia (R02322, EC 3.5.1.42). Catalysed by nicotinamide-nucleotide amidase: Asd1617_03887.
* Nicotinamide-beta-riboside <=> Nicotinamide D-ribonucleotide. ATP + Nicotinamide-beta-riboside <=> ADP + Nicotinamide D-ribonucleotide (R02324, EC 2.7.1.22). Catalysed by HTH-type transcriptional regulator, transcriptional repressor of NAD biosynthesis genes: Asd1617_06130.
* L-Rhamnose <=> L-Rhamnulose (R02437, EC 5.3.1.14). Catalysed by L-rhamnose isomerase: Asd1617_05046.
* L-Rhamnulose <=> L-Rhamnulose 1-phosphate. ATP + L-Rhamnulose <=> ADP + L-Rhamnulose 1-phosphate (R03014, EC 2.7.1.5). Catalysed by rhamnulokinase: Asd1617_05045.
* L-Rhamnulose 1-phosphate <=> Glycerone phosphate. L-Rhamnulose 1-phosphate <=> Glycerone phosphate + (S)-Lactaldehyde (R02263, EC 4.1.2.19). Catalysed by rhamnulose-1-phosphate aldolase: Asd1617_05048.
* L-Rhamnonate <=> 2-Dehydro-3-deoxy-L-rhamnonate. L-Rhamnonate <=> 2-Dehydro-3-deoxy-L-rhamnonate + H2O (R03774, EC 4.2.1.90). Catalysed by L-rhamnonate dehydratase: Asd1617_03294.
* 2-Dehydro-3-deoxy-L-rhamnonate <=> (S)-Lactaldehyde. 2-Dehydro-3-deoxy-L-rhamnonate <=> (S)-Lactaldehyde + Pyruvate (R02261, EC 4.1.2.53). Catalysed by 2-dehydro-3-deoxy-L-rhamnonate aldolase: Asd1617_03289.
* Deoxycytidine <=> Deoxyuridine. Deoxycytidine + H2O <=> Deoxyuridine + Ammonia (R02485, EC 3.5.4.5). Catalysed by cytidine deaminase: Asd1617_02902.
* Deoxyuridine <=> dUMP. ATP + Deoxyuridine <=> ADP + dUMP (R02099, EC 2.7.1.21). Catalysed by thymidine kinase: Asd1617_01693.
* Deoxyuridine <=> dUMP. dUMP + H2O <=> Deoxyuridine + Orthophosphate (R02102, EC 3.1.3.5, 3.1.3.89, 3.1.3.-). Catalysed by 5'-nucleotidase: Asd1617_00766; 5'/3'-nucleotidase: Asd1617_03949; 5'-deoxynucleotidase: Asd1617_03354; pyrimidine 5'-nucleotidase: Asd1617_06101; 5'-nucleotidase / UDP-sugar diphosphatase: Asd1617_00567, Asd1617_06236.
* Deoxyuridine <=> Uracil. Deoxyuridine + Orthophosphate <=> Uracil + 2-Deoxy-D-ribose 1-phosphate (R02484, EC 2.4.2.3, 2.4.2.4, 2.4.2.1). Catalysed by uridine phosphorylase: Asd1617_05135; thymidine phosphorylase: Asd1617_06117; purine-nucleoside phosphorylase: Asd1617_06119.
* (R)-Lactaldehyde <=> Methylglyoxal. (R)-Lactaldehyde + NAD+ <=> Methylglyoxal + NADH + H+ (R02527, EC 1.1.1.79). Catalysed by glyoxylate/hydroxypyruvate reductase: Asd1617_01278.
* (R)-S-Lactoylglutathione <=> Methylglyoxal. (R)-S-Lactoylglutathione <=> Glutathione + Methylglyoxal (R02530, EC 4.4.1.5). Catalysed by lactoylglutathione lyase: Asd1617_02522.
* Mannitol <=> D-Mannitol 1-phosphate. Protein N(pi)-phospho-L-histidine + Mannitol <=> Protein histidine + D-Mannitol 1-phosphate (R02704, EC 2.7.1.197). Catalysed by mannitol PTS system EIIA component: Asd1617_04195; mannitol PTS system EIICBA or EIICB component: Asd1617_04196.
* beta-D-Fructose 6-phosphate <=> alpha-D-Glucose 6-phosphate. alpha-D-Glucose 6-phosphate <=> beta-D-Fructose 6-phosphate (R02740, EC 5.3.1.9). Catalysed by glucose-6-phosphate isomerase: Asd1617_05539.
* 2-Deoxy-D-ribose 1-phosphate <=> 2-Deoxy-D-ribose 5-phosphate (R02749, EC 5.4.2.7). Catalysed by phosphopentomutase: Asd1617_04888, Asd1617_06118.
* 2-Deoxy-D-ribose 5-phosphate <=> D-Glyceraldehyde 3-phosphate. 2-Deoxy-D-ribose 5-phosphate <=> D-Glyceraldehyde 3-phosphate + Acetaldehyde (R01066, EC 4.1.2.4). Catalysed by deoxyribose-phosphate aldolase: Asd1617_06116.
* 2-Deoxy-D-ribose 5-phosphate <=> Deoxyribose. 2-Deoxy-D-ribose 5-phosphate + ADP <=> Deoxyribose + ATP (R02750, EC 2.7.1.15). Catalysed by ribokinase: Asd1617_05225.
* 3-Oxoacyl-[acyl-carrier protein] <=> (3R)-3-Hydroxyacyl-[acyl-carrier protein]. (3R)-3-Hydroxyacyl-[acyl-carrier protein] + NADP+ <=> 3-Oxoacyl-[acyl-carrier protein] + NADPH + H+ (R02767, EC 1.1.1.100). Catalysed by 3-oxoacyl-[acyl-carrier protein] reductase: Asd1617_02761.
* (3R)-3-Hydroxyacyl-[acyl-carrier protein] <=> trans-2,3-Dehydroacyl-[acyl-carrier protein]. (3R)-3-Hydroxyacyl-[acyl-carrier protein] <=> trans-2,3-Dehydroacyl-[acyl-carrier protein] + H2O (R10208, EC 4.2.1.59). Catalysed by 3-hydroxyacyl-[acyl-carrier protein] dehydratase / trans-2-decenoyl-[acyl-carrier protein] isomerase: Asd1617_01168; 3-hydroxyacyl-[acyl-carrier-protein] dehydratase: Asd1617_00237.
* UDP-N-acetylmuramoyl-L-alanine <=> UDP-N-acetylmuramoyl-L-alanyl-D-glutamate. ATP + UDP-N-acetylmuramoyl-L-alanine + D-Glutamate <=> ADP + Orthophosphate + UDP-N-acetylmuramoyl-L-alanyl-D-glutamate (R02783, EC 6.3.2.9). Catalysed by UDP-N-acetylmuramoylalanine--D-glutamate ligase: Asd1617_00139.
* UDP-N-acetylmuramoyl-L-alanyl-gamma-D-glutamyl-L-lysine <=> UDPMurNAc(oyl-L-Ala-D-gamma-Glu-L-Lys-D-Ala-D-Ala). ATP + UDP-N-acetylmuramoyl-L-alanyl-gamma-D-glutamyl-L-lysine + D-Alanyl-D-alanine <=> ADP + Orthophosphate + UDPMurNAc(oyl-L-Ala-D-gamma-Glu-L-Lys-D-Ala-D-Ala) (R04573, EC 6.3.2.10). Catalysed by UDP-N-acetylmuramoyl-tripeptide--D-alanyl-D-alanine ligase: Asd1617_00137.
* UDPMurNAc(oyl-L-Ala-D-gamma-Glu-L-Lys-D-Ala-D-Ala) <=> MurAc(oyl-L-Ala-D-gamma-Glu-L-Lys-D-Ala-D-Ala)-diphospho-undecaprenol. UDPMurNAc(oyl-L-Ala-D-gamma-Glu-L-Lys-D-Ala-D-Ala) + di-trans,poly-cis-Undecaprenyl phosphate <=> UMP + MurAc(oyl-L-Ala-D-gamma-Glu-L-Lys-D-Ala-D-Ala)-diphospho-undecaprenol (R05629, EC 2.7.8.13). Catalysed by phospho-N-acetylmuramoyl-pentapeptide-transferase: Asd1617_00138.
* MurAc(oyl-L-Ala-D-gamma-Glu-L-Lys-D-Ala-D-Ala)-diphospho-undecaprenol <=> Undecaprenyl-diphospho-N-acetylmuramoyl-(N-acetylglucosamine)-L-alanyl-gamma-D-glutamyl-L-lysyl-D-alanyl-D-alanine. MurAc(oyl-L-Ala-D-gamma-Glu-L-Lys-D-Ala-D-Ala)-diphospho-undecaprenol + UDP-N-acetyl-alpha-D-glucosamine <=> Undecaprenyl-diphospho-N-acetylmuramoyl-(N-acetylglucosamine)-L-alanyl-gamma-D-glutamyl-L-lysyl-D-alanyl-D-alanine + UDP (R05662, EC 2.4.1.227). Catalysed by UDP-N-acetylglucosamine--N-acetylmuramyl-(pentapeptide) pyrophosphoryl-undecaprenol N-acetylglucosamine transferase: Asd1617_00142.
* L-Sorbose <=> Sorbose 1-phosphate. Protein N(pi)-phospho-L-histidine + L-Sorbose <=> Protein histidine + Sorbose 1-phosphate (R04076, EC 2.7.1.206). Catalysed by sorbose PTS system EIIC component: Asd1617_05660; sorbose PTS system EIID component: Asd1617_05661.
* Pantetheine <=> Pantetheine 4'-phosphate. ATP + Pantetheine <=> ADP + Pantetheine 4'-phosphate (R02971, EC 2.7.1.33). Catalysed by type I pantothenate kinase: Asd1617_04947.
* UDP-N-acetylmuramoyl-L-alanine <=> UDP-N-acetylmuramate. ATP + UDP-N-acetylmuramate + L-Alanine <=> ADP + Orthophosphate + UDP-N-acetylmuramoyl-L-alanine (R03193, EC 6.3.2.8). Catalysed by UDP-N-acetylmuramate--alanine ligase: Asd1617_00143.
* O-Acetyl-L-homoserine <=> L-Cystathionine. O-Acetyl-L-homoserine + L-Cysteine <=> L-Cystathionine + Acetate (R03217, EC 2.5.1.48). Catalysed by cystathionine gamma-synthase: Asd1617_04966.
* (R)-3-(4-Hydroxyphenyl)lactate <=> 3-(4-Hydroxyphenyl)pyruvate. (R)-3-(4-Hydroxyphenyl)lactate + NAD+ <=> 3-(4-Hydroxyphenyl)pyruvate + NADH + H+ (R03337, EC 1.1.1.237). Catalysed by hydroxycarboxylate dehydrogenase B: Asd1617_01003.
* (R)-3-(4-Hydroxyphenyl)lactate <=> 3-(4-Hydroxyphenyl)pyruvate. (R)-3-(4-Hydroxyphenyl)lactate + NADP+ <=> 3-(4-Hydroxyphenyl)pyruvate + NADPH + H+ (R03339, EC 1.1.1.237). Catalysed by hydroxycarboxylate dehydrogenase B: Asd1617_01003.
* 2',3'-Cyclic AMP <=> 3'-AMP. 2',3'-Cyclic AMP + H2O <=> 3'-AMP (R03537, EC 3.1.4.16). Catalysed by 2',3'-cyclic-nucleotide 2'-phosphodiesterase / 3'-nucleotidase: Asd1617_05749.
* 3'-AMP <=> Adenosine. 3'-AMP + H2O <=> Adenosine + Orthophosphate (R01562, EC 3.1.3.6). Catalysed by 2',3'-cyclic-nucleotide 2'-phosphodiesterase / 3'-nucleotidase: Asd1617_05749; 5'/3'-nucleotidase: Asd1617_03949.
* 2',3'-Cyclic UMP <=> 3'-UMP. 2',3'-Cyclic UMP + H2O <=> 3'-UMP (R03538, EC 3.1.4.16). Catalysed by 2',3'-cyclic-nucleotide 2'-phosphodiesterase / 3'-nucleotidase: Asd1617_05749.
* 3'-UMP <=> Uridine. 3'-UMP + H2O <=> Uridine + Orthophosphate (R01877, EC 3.1.3.6). Catalysed by 2',3'-cyclic-nucleotide 2'-phosphodiesterase / 3'-nucleotidase: Asd1617_05749; 5'/3'-nucleotidase: Asd1617_03949.
* Carbamate <=> Carbamoyl phosphate. ATP + Carbamate <=> ADP + Carbamoyl phosphate (R01395, EC 2.7.2.2, 6.3.5.5). Catalysed by carbamate kinase: Asd1617_00334; carbamoyl-phosphate synthase large subunit: Asd1617_00060; carbamoyl-phosphate synthase small subunit: Asd1617_00059.
* L-Selenocysteine <=> L-Alanine + Hydrogen selenide. L-Selenocysteine + Reduced acceptor <=> Hydrogen selenide + L-Alanine + Acceptor (R03599, EC 4.4.1.16). Catalysed by cysteine desulfurase / selenocysteine lyase: Asd1617_02573.
* Hydrogen selenide <=> Selenophosphoric acid. ATP + Hydrogen selenide + H2O <=> AMP + Selenophosphoric acid + Orthophosphate (R03595, EC 2.7.9.3). Catalysed by selenide, water dikinase: Asd1617_02015.
* Selenophosphoric acid <=> L-Selenocysteinyl-tRNA(Sec). L-Seryl-tRNA(Sec) + Selenophosphoric acid <=> L-Selenocysteinyl-tRNA(Sec) + Orthophosphate (R08219, EC 2.9.1.1). Catalysed by L-seryl-tRNA(Ser) seleniumtransferase: Asd1617_05512.
* Linoleate <=> Phosphatidylcholine. Phosphatidylcholine + H2O <=> 1-Acyl-sn-glycero-3-phosphocholine + Linoleate (R07064, EC 3.1.1.4). Catalysed by phospholipase A1/A2: Asd1617_05146.
* Glutaminyl-tRNA <=> L-Glutamine. ATP + L-Glutamine + tRNA(Gln) <=> AMP + Diphosphate + Glutaminyl-tRNA (R03652, EC 6.1.1.18). Catalysed by glutaminyl-tRNA synthetase: Asd1617_00772.
* Phylloquinone <=> Phylloquinol. Phylloquinone + NADH + H+ <=> Phylloquinol + NAD+ (R03816, EC 1.6.5.2). Catalysed by NAD(P)H dehydrogenase (quinone): Asd1617_01240; NAD(P)H dehydrogenase (quinone): Asd1617_05747.
* 2',3'-Cyclic CMP <=> 3'-CMP. 2',3'-Cyclic CMP + H2O <=> 3'-CMP (R03929, EC 3.1.4.16). Catalysed by 2',3'-cyclic-nucleotide 2'-phosphodiesterase / 3'-nucleotidase: Asd1617_05749.
* 3'-CMP <=> Cytidine. 3'-CMP + H2O <=> Cytidine + Orthophosphate (R02370, EC 3.1.3.6). Catalysed by 2',3'-cyclic-nucleotide 2'-phosphodiesterase / 3'-nucleotidase: Asd1617_05749; 5'/3'-nucleotidase: Asd1617_03949.
* 3-Hydroxyisovaleryl-CoA <=> 3-Methylcrotonyl-CoA. 3-Hydroxyisovaleryl-CoA <=> 3-Methylcrotonyl-CoA + H2O (R04137, EC 4.2.1.17). Catalysed by 3-hydroxyacyl-CoA dehydrogenase / enoyl-CoA hydratase / 3-hydroxybutyryl-CoA epimerase: Asd1617_03417; 3-hydroxyacyl-CoA dehydrogenase / enoyl-CoA hydratase / 3-hydroxybutyryl-CoA epimerase / enoyl-CoA isomerase: Asd1617_05122.
* alpha-D-Galactosyl-(1->4)-beta-D-galactosyl-(1->4)-beta-D-glucosyl-(1<->1)-ceramide <=> Lactosylceramide. alpha-D-Galactosyl-(1->4)-beta-D-galactosyl-(1->4)-beta-D-glucosyl-(1<->1)-ceramide + H2O <=> D-Galactose + Lactosylceramide (R03618, EC 3.2.1.22). Catalysed by alpha-galactosidase: Asd1617_05348.
* (2S,3S)-3-Hydroxy-2-methylbutanoyl-CoA <=> 2-Methylacetoacetyl-CoA. (2S,3S)-3-Hydroxy-2-methylbutanoyl-CoA + NAD+ <=> 2-Methylacetoacetyl-CoA + NADH + H+ (R04203, EC 1.1.1.35). Catalysed by 3-hydroxyacyl-CoA dehydrogenase / enoyl-CoA hydratase / 3-hydroxybutyryl-CoA epimerase: Asd1617_03417; 3-hydroxyacyl-CoA dehydrogenase / enoyl-CoA hydratase / 3-hydroxybutyryl-CoA epimerase / enoyl-CoA isomerase: Asd1617_05122.
* (2S,3S)-3-Hydroxy-2-methylbutanoyl-CoA <=> 2-Methylbut-2-enoyl-CoA. (2S,3S)-3-Hydroxy-2-methylbutanoyl-CoA <=> 2-Methylbut-2-enoyl-CoA + H2O (R04204, EC 4.2.1.17). Catalysed by 3-hydroxyacyl-CoA dehydrogenase / enoyl-CoA hydratase / 3-hydroxybutyryl-CoA epimerase: Asd1617_03417; 3-hydroxyacyl-CoA dehydrogenase / enoyl-CoA hydratase / 3-hydroxybutyryl-CoA epimerase / enoyl-CoA isomerase: Asd1617_05122.
* L-Selenocysteine <=> L-Selenocystathionine. O-Phosphorylhomoserine + L-Selenocysteine <=> L-Selenocystathionine + Orthophosphate (R04944, EC 2.5.1.48). Catalysed by cystathionine gamma-synthase: Asd1617_04966.
* L-Selenocystathionine <=> Selenohomocysteine. L-Selenocystathionine + H2O <=> Selenohomocysteine + Ammonia + Pyruvate (R04941, EC 4.4.1.13). Catalysed by cysteine-S-conjugate beta-lyase: Asd1617_04100; cysteine-S-conjugate beta-lyase: Asd1617_02483.
* Selenohomocysteine <=> L-Selenomethionine. Selenohomocysteine + 5-Methyltetrahydropteroyltri-L-glutamate <=> L-Selenomethionine + Tetrahydropteroyltri-L-glutamate (R09365, EC 2.1.1.13, 2.1.1.14). Catalysed by 5-methyltetrahydrofolate--homocysteine methyltransferase: Asd1617_05669; 5-methyltetrahydropteroyltriglutamate--homocysteine methyltransferase: Asd1617_05137.
* L-Selenomethionine <=> Selenomethionyl-tRNA(Met). ATP + L-Selenomethionine + tRNA(Met) <=> AMP + Diphosphate + Selenomethionyl-tRNA(Met) (R04773, EC 6.1.1.10). Catalysed by methionyl-tRNA synthetase: Asd1617_02953.
* L-Selenocysteine <=> L-Selenocystathionine. O-Succinyl-L-homoserine + L-Selenocysteine <=> L-Selenocystathionine + Succinate (R04946, EC 2.5.1.48). Catalysed by cystathionine gamma-synthase: Asd1617_04966.
* D-Urobilinogen <=> Bilirubin beta-diglucuronide. Bilirubin beta-diglucuronide + 2 H2O + 3 Reduced acceptor <=> D-Urobilinogen + 2 D-Glucuronate + 3 Acceptor (R04979, EC 3.2.1.31). Catalysed by beta-glucuronidase: Asd1617_02467.
* 2',3'-Cyclic GMP <=> Guanosine 3'-phosphate. 2',3'-Cyclic GMP + H2O <=> Guanosine 3'-phosphate (R05135, EC 3.1.4.16). Catalysed by 2',3'-cyclic-nucleotide 2'-phosphodiesterase / 3'-nucleotidase: Asd1617_05749.
* Guanosine 3'-phosphate <=> Guanosine. Guanosine 3'-phosphate + H2O <=> Guanosine + Orthophosphate (R02148, EC 3.1.3.6). Catalysed by 2',3'-cyclic-nucleotide 2'-phosphodiesterase / 3'-nucleotidase: Asd1617_05749; 5'/3'-nucleotidase: Asd1617_03949.
* trans-3-Chloroallyl aldehyde <=> trans-3-Chloro-2-propene-1-ol. trans-3-Chloro-2-propene-1-ol + NAD+ <=> trans-3-Chloroallyl aldehyde + NADH + H+ (R05233, EC 1.1.1.1). Catalysed by acetaldehyde dehydrogenase / alcohol dehydrogenase: Asd1617_01702; alcohol dehydrogenase, propanol-preferring: Asd1617_02157.
* cis-3-Chloroallyl aldehyde <=> cis-3-Chloro-2-propene-1-ol. cis-3-Chloro-2-propene-1-ol + NAD+ <=> cis-3-Chloroallyl aldehyde + NADH + H+ (R05234, EC 1.1.1.1). Catalysed by acetaldehyde dehydrogenase / alcohol dehydrogenase: Asd1617_01702; alcohol dehydrogenase, propanol-preferring: Asd1617_02157.
* cis-2-Chloro-4-carboxymethylenebut-2-en-1,4-olide <=> 2-Chloromaleylacetate. cis-2-Chloro-4-carboxymethylenebut-2-en-1,4-olide + H2O <=> 2-Chloromaleylacetate (R05511, EC 3.1.1.45). Catalysed by carboxymethylenebutenolidase: Asd1617_04111, Asd1617_05136.
* Reduced riboflavin <=> Riboflavin. Reduced riboflavin + NADP+ <=> Riboflavin + NADPH + H+ (R05707, EC 1.5.1.41). Catalysed by NAD(P)H-flavin reductase: Asd1617_05124.
* D-Sorbitol <=> Sorbitol 6-phosphate. Protein N(pi)-phospho-L-histidine + D-Sorbitol <=> Protein histidine + Sorbitol 6-phosphate (R05820, EC 2.7.1.198). Catalysed by glucitol/sorbitol PTS system EIIA component: Asd1617_03897; glucitol/sorbitol PTS system EIIB component: Asd1617_03890; glucitol/sorbitol PTS system EIIC component: Asd1617_03889.
* Sorbitol 6-phosphate <=> Sorbose 1-phosphate. Sorbitol 6-phosphate + NADP+ <=> Sorbose 1-phosphate + NADPH + H+ (R03234, EC 1.1.1.-). Catalysed by L-sorbose 1-phosphate reductase: Asd1617_04197, Asd1617_05662.
* Sorbitol 6-phosphate <=> D-Fructose 6-phosphate. Sorbitol 6-phosphate + NAD+ <=> D-Fructose 6-phosphate + NADH + H+ (R07133, EC 1.1.1.140). Catalysed by sorbitol-6-phosphate 2-dehydrogenase: Asd1617_03898.
* L-Allothreonine <=> Glycine. L-Allothreonine <=> Glycine + Acetaldehyde (R06171, EC 4.1.2.48). Catalysed by threonine aldolase: Asd1617_03229.
* (R,R)-Tartaric acid <=> 2-Hydroxy-3-oxosuccinate. (R,R)-Tartaric acid + NAD+ <=> 2-Hydroxy-3-oxosuccinate + NADH + H+ (R06180, EC 1.1.1.93). Catalysed by tartrate dehydrogenase/decarboxylase / D-malate dehydrogenase: Asd1617_02282.
* Quinate <=> 3-Dehydroquinate. Quinate + NADP+ <=> 3-Dehydroquinate + NADPH + H+ (R06846, EC 1.1.1.282). Catalysed by quinate/shikimate dehydrogenase: Asd1617_01960.
* 1-(1-Alkenyl)-sn-glycero-3-phosphoethanolamine <=> O-1-Alk-1-enyl-2-acyl-sn-glycero-3-phosphoethanolamine. O-1-Alk-1-enyl-2-acyl-sn-glycero-3-phosphoethanolamine + H2O <=> 1-(1-Alkenyl)-sn-glycero-3-phosphoethanolamine + Carboxylate (R07379, EC 3.1.1.4). Catalysed by phospholipase A1/A2: Asd1617_05146.
* (R)-Lipoate <=> Lipoyl-AMP. ATP + (R)-Lipoate <=> Diphosphate + Lipoyl-AMP (R07770, EC 6.3.1.20). Catalysed by lipoate---protein ligase: Asd1617_06126.
* 4-Fluoromuconolactone <=> 2-Maleylacetate. 4-Fluoromuconolactone + H2O <=> 2-Maleylacetate + Hydrofluoric acid (R08121, EC 3.1.1.45). Catalysed by carboxymethylenebutenolidase: Asd1617_04111, Asd1617_05136.
* Reduced riboflavin <=> Riboflavin. Reduced riboflavin + NAD+ <=> Riboflavin + NADH + H+ (R09750, EC 1.5.1.41). Catalysed by NAD(P)H-flavin reductase: Asd1617_05124.
* Linamarin <=> Acetone cyanohydrin. Linamarin + H2O <=> Acetone cyanohydrin + beta-D-Glucose (R10040, EC 3.2.1.21). Catalysed by beta-glucosidase: Asd1617_02920.
* Biotin sulfoxide <=> Biotin. Biotin sulfoxide + NADPH + H+ <=> Biotin + NADP+ + H2O (R10127, EC 1.-.-.-). Catalysed by biotin/methionine sulfoxide reductase: Asd1617_05708.
* Propane-1,2-diol <=> Hydroxyacetone. Propane-1,2-diol + NAD+ <=> Hydroxyacetone + NADH + H+ (R10717, EC 1.1.1.6). Catalysed by glycerol dehydrogenase: Asd1617_04973.
* L-Allothreonine <=> L-2-Amino-3-oxobutanoic acid. L-Allothreonine + NADP+ <=> L-2-Amino-3-oxobutanoic acid + NADPH + H+ (R10851, EC 1.1.1.381). Catalysed by 3-hydroxy acid dehydrogenase / malonic semialdehyde reductase: Asd1617_02126.
* (S)-2-Aminobutanoate <=> 2-Oxobutanoate. (S)-2-Aminobutanoate + 2-Oxoglutarate <=> 2-Oxobutanoate + L-Glutamate (R10991, EC 2.6.1.42). Catalysed by branched-chain amino acid aminotransferase: Asd1617_05210.
* (S)-2-Aminobutanoate <=> gamma-L-Glutamyl-L-2-aminobutyrate. ATP + L-Glutamate + (S)-2-Aminobutanoate <=> ADP + Orthophosphate + gamma-L-Glutamyl-L-2-aminobutyrate (R10993, EC 6.3.2.2). Catalysed by glutamate---cysteine ligase: Asd1617_03879.
* gamma-L-Glutamyl-L-2-aminobutyrate <=> Ophthalmate. ATP + gamma-L-Glutamyl-L-2-aminobutyrate + Glycine <=> ADP + Orthophosphate + Ophthalmate (R10994, EC 6.3.2.3). Catalysed by glutathione synthase: Asd1617_04171.
* (R)-Lipoate <=> Enzyme N6-(lipoyl)lysine. ATP + (R)-Lipoate + [Lipoyl-carrier protein]-L-lysine <=> Protein N6-(lipoyl)lysine + AMP + Diphosphate (R11143, EC 6.3.1.20). Catalysed by lipoate---protein ligase: Asd1617_06126.
* H. pylori KDO2-lipid IVA <=> Stearoyl-KDO2-lipid IVA. Octadecanoyl-[acyl-carrier protein] + H. pylori KDO2-lipid IVA <=> Stearoyl-KDO2-lipid IVA + Acyl-carrier protein (R12193, EC 2.3.1.-). Catalysed by Kdo2-lipid IVA lauroyltransferase/acyltransferase: Asd1617_03097.
* Acyl-[acyl-carrier protein] <=> Acyl phosphate. Acyl-[acyl-carrier protein] + Orthophosphate <=> Acyl phosphate + Acyl-carrier protein (R12240, EC 2.3.1.274). Catalysed by phosphate acyltransferase: Asd1617_02764.
* (R)-Lipoate <=> Lipoylprotein. ATP + (R)-Lipoate + Glycine cleavage system H <=> Lipoylprotein + AMP + Diphosphate (R12433, EC 6.3.1.20). Catalysed by lipoate---protein ligase: Asd1617_06126.
* Dihydrolipoate <=> Dihydrolipoyl-AMP. ATP + Dihydrolipoate <=> Dihydrolipoyl-AMP + Diphosphate (R12434). Catalysed by lipoate---protein ligase: Asd1617_06126.
* Daidzin <=> Daidzein. Daidzin + H2O <=> Daidzein + beta-D-Glucose (R13051, EC 3.2.1.21). Catalysed by beta-glucosidase: Asd1617_02920.
* Acyl-[acyl-carrier protein] + Malonyl-[acyl-carrier protein] <=> 3-Oxoacyl-[acyl-carrier protein] + CO2 + Acyl-carrier protein (R02768, EC 2.3.1.179, 2.3.1.41). Catalysed by 3-oxoacyl-[acyl-carrier-protein] synthase I: Asd1617_03394; 3-oxoacyl-[acyl-carrier-protein] synthase II: Asd1617_02759, Asd1617_04798.

## Other genes on the map
* Asd1617_00862: Protein ybgT [K00424; EC 7.1.1.7]
* Asd1617_05248: ATP synthase A chain [K02108]
* Asd1617_05250: ATP synthase B chain [K02109]
* Asd1617_05249: ATP synthase C chain [K02110]
* Asd1617_05252: ATP synthase alpha chain [K02111; EC 7.1.2.2, 7.2.2.1]
* Asd1617_05254: ATP synthase beta chain [K02112; EC 7.1.2.2, 7.2.2.1]
* Asd1617_05251: ATP synthase delta chain [K02113]
* Asd1617_05255: ATP synthase epsilon chain [K02114]
* Asd1617_05253: ATP synthase gamma chain [K02115]
* Asd1617_04056: L-fucose mutarotase [K02431; EC 5.1.3.29]
* Asd1617_00769: Glucosamine-6-phosphate isomerase [K02564; EC 3.5.99.6]
* Asd1617_05303: Lipopolysaccharide heptosyltransferase-1 [K02841; EC 2.4.99.23]
* Asd1617_05302: ADP-heptose--LPS heptosyltransferase II [K02843; EC 2.4.99.24]
* Asd1617_05312: Alpha-L-glycero-D-manno-heptose alpha-1,3-glucosyltransferase [K02844; EC 2.4.1.-]
* Asd1617_05304: O-antigen ligase [K02847; EC 2.4.99.26]
* Asd1617_05311: Lipopolysaccharide core biosynthesis protein rfaP [K02848; EC 2.7.1.235]
* Asd1617_05313: ADP-heptose--LPS heptosyltransferase III [K02849; EC 2.4.99.25]
* Asd1617_05307: Lipopolysaccharide core biosynthesis protein rfaY [K02850; EC 2.7.1.-]
* Asd1617_05310: Lipopolysaccharide 3-alpha-galactosyltransferase [K03275; EC 2.4.1.-]
* Asd1617_05308: Alpha-D-Glcp alpha-1,2-galactosyltransferase [K03276; EC 2.4.1.-]
* Asd1617_05309: Alpha-D-Glcp alpha-1,2-galactosyltransferase [K03276; EC 2.4.1.-]
* Asd1617_01221: Cytochrome c-type protein torC [K03532]
* Asd1617_01227: Chaperone protein torD [K03533]
* Asd1617_00135: Peptidoglycan glycosyltransferase [K03587; EC 3.4.16.4]
* Asd1617_04499: Monofunctional biosynthetic peptidoglycan transglycosylase [K03814; EC 2.4.99.28]
* Asd1617_02743: NADH dehydrogenase [K03885; EC 1.6.5.9]
* Asd1617_00199: Peptidoglycan glycosyltransferase [K05365; EC 2.4.99.28, 3.4.16.4]
* Asd1617_04864: Multimodular transpeptidase-transglycosylase PBP 1A [K05366; EC 2.4.99.28, 3.4.16.4]
* Asd1617_03656: Multimodular transpeptidase-transglycosylase [K05367; EC 2.4.99.28]
* Asd1617_00723: Cell elongation specific D,D-transpeptidase [K05515; EC 3.4.16.4]
* Asd1617_00719: D-alanyl-D-alanine serine-type carboxypeptidase [K07258; EC 3.4.16.4]
* Asd1617_01054: D-alanyl-D-alanine serine-type carboxypeptidase [K07258; EC 3.4.16.4]
* Asd1617_03019: D-alanyl-D-alanine serine-type carboxypeptidase [K07258; EC 3.4.16.4]
* Asd1617_04473: D-alanyl-meso-diaminopimelate endopeptidase [K07259; EC 3.4.16.4, 3.4.21.-]
* Asd1617_03531: Beta-lactamase family protein [K21469; EC 3.4.16.4]
* Asd1617_01200: Protein ybgT [K22501; EC 7.1.1.7]
* Asd1617_04445: Sterol binding protein [K24843]

## Modules complete in this genome
* Valine/isoleucine biosynthesis, pyruvate => valine / 2-oxobutanoate => isoleucine (M00019)
* Serine biosynthesis, glycerate-3P => serine (M00020)
* Cysteine biosynthesis, serine => cysteine (M00021)
* Shikimate pathway, phosphoenolpyruvate + erythrose-4P => chorismate (M00022)
* Tryptophan biosynthesis, chorismate => tryptophan (M00023)
* Phenylalanine biosynthesis, chorismate => phenylpyruvate => phenylalanine (M00024)
* Tyrosine biosynthesis, chorismate => HPP => tyrosine (M00025)
* Riboflavin biosynthesis, plants and bacteria, GTP => riboflavin/FMN/FAD (M00125)
* Tetrahydrofolate biosynthesis, GTP => THF (M00126)
* Fumarate reductase, prokaryotes (M00150)
* C10-C20 isoprenoid biosynthesis, bacteria (M00364)
* Histidine biosynthesis, PRPP => histidine (M00026)
* Ornithine biosynthesis, glutamate => ornithine (M00028)
* De novo purine biosynthesis, PRPP + glutamine => IMP (M00048)
* Adenine ribonucleotide biosynthesis, IMP => ADP,ATP (M00049)
* Guanine ribonucleotide biosynthesis, IMP => GDP,GTP (M00050)
* De novo pyrimidine biosynthesis, glutamine (+ PRPP) => UMP (M00051)
* Pyrimidine ribonucleotide biosynthesis, UMP => UDP/UTP,CDP/CTP (M00052)
* Deoxyribonucleotide biosynthesis, ADP/GDP/CDP/UDP => dATP/dGTP/dCTP/dUTP (M00053)
* Polyamine biosynthesis, arginine => agmatine => putrescine => spermidine (M00133)
* GABA biosynthesis, prokaryotes, putrescine => GABA (M00136)
* KDO2-lipid A biosynthesis, Raetz pathway, LpxL-LpxM type (M00060)
* Glucuronate degradation, glucuronate => pyruvate + glyceraldehyde-3P (M00061)
* CMP-KDO biosynthesis, ribulose-5P => CMP-KDO (M00063)
* ADP-LDmanHep biosynthesis, sedoheptulose-7P => ADP-LDmanHep (M00064)
* Cytochrome bd ubiquinol oxidase (M00153)
* NADH:quinone oxidoreductase, prokaryotes (M00144)
* Succinate dehydrogenase, prokaryotes (M00149)
* Citrate cycle, first carbon oxidation, oxaloacetate => 2-oxoglutarate (M00010)
* Citrate cycle, second carbon oxidation, 2-oxoglutarate => oxaloacetate (M00011)
* Glyoxylate cycle (M00012)
* Glycolysis, core module involving three-carbon compounds (M00002)
* Gluconeogenesis, oxaloacetate => fructose-6P (M00003)
* Pentose phosphate pathway (Pentose phosphate cycle) (M00004)
* PRPP biosynthesis, ribose-5P => PRPP (M00005)
* Pentose phosphate pathway, oxidative phase, glucose-6P => ribulose-5P (M00006)
* Glycolysis (Embden-Meyerhof pathway), glucose => pyruvate (M00001)
* NAD biosynthesis, aspartate => quinolinate => NAD (M00115)
* Glutathione biosynthesis, glutamate => glutathione (M00118)
* Pantothenate biosynthesis, valine/L-aspartate => pantothenate (M00119)
* Pentose phosphate pathway, non-oxidative phase, fructose-6P => ribose-5P (M00007)
* Entner-Doudoroff pathway, glucose-6P => glyceraldehyde-3P + pyruvate (M00008)
* Citrate cycle (TCA cycle, Krebs cycle) (M00009)
* Proline biosynthesis, glutamate => proline (M00015)
* Lysine biosynthesis, succinyl-DAP pathway, aspartate => lysine (M00016)
* Methionine biosynthesis, aspartate => homoserine => methionine (M00017)
* Threonine biosynthesis, aspartate => homoserine => threonine (M00018)
* Coenzyme A biosynthesis, pantothenate => CoA (M00120)
* Heme biosynthesis, plants and bacteria, glutamate => heme (M00121)
* Biotin biosynthesis, pimeloyl-ACP/CoA => biotin (M00123)
* Pyridoxal phosphate biosynthesis, erythrose-4P => pyridoxal-P (M00124)
* C5 isoprenoid biosynthesis, non-mevalonate pathway (M00096)
* Assimilatory sulfate reduction, sulfate => H2S (M00176)
* UDP-Glc biosynthesis, Glc => UDP-Glc (M00549)
* Ascorbate degradation, ascorbate => D-xylulose-5P (M00550)
* Glycine cleavage system (M00621)
* Galactose degradation, Leloir pathway, galactose => alpha-D-glucose-1P (M00632)
* Und-P-alpha-L-Ara4N biosynthesis, UDP-Glc => UDP-L-Ara4FN => Und-P-alpha-L-Ara4N (M00761)
* UDP-Gal biosynthesis, Gal => UDP-Gal (M00554)
* Dissimilatory nitrate reduction, nitrate => ammonia (M00530)
* Isoleucine biosynthesis, threonine => 2-oxobutanoate => isoleucine (M00570)
* Pimeloyl-ACP biosynthesis, BioC-BioH pathway, malonyl-ACP => pimeloyl-ACP (M00572)
* Galacturonate degradation, bacteria, galacturonate => pyruvate + glyceraldehyde-3P (M00631)
* F-type ATPase, prokaryotes and chloroplasts (M00157)
* Phosphate acetyltransferase-acetate kinase pathway, acetyl-CoA => acetate (M00579)
* Leucine biosynthesis, 2-oxoisovalerate => 2-oxoisocaproate (M00432)
* Fatty acid biosynthesis, initiation (M00082)
* Fatty acid biosynthesis, elongation (M00083)
* CAM (Crassulacean acid metabolism), dark (M00168)
* Pyruvate oxidation, pyruvate => acetyl-CoA (M00307)
* beta-Oxidation (M00087)
* Phosphatidylethanolamine (PE) biosynthesis, PA => PS => PE (M00093)
* Arginine biosynthesis, ornithine => arginine (M00844)
* Siroheme biosynthesis, glutamyl-tRNA => siroheme (M00846)
* Glycogen degradation, glycogen => glucose-6P (M00855)
* dTDP-L-Rha biosynthesis, Glc-1P => dTDP-L-Rha (M00793)
* Glycogen biosynthesis, glucose-1P => glycogen/starch (M00854)
* Lipoic acid biosynthesis, plants and bacteria, octanoyl-ACP => dihydrolipoyl-E2/H (M00881)
* Molybdenum cofactor biosynthesis, GTP => molybdenum cofactor (M00880)
* Pyrimidine degradation, uracil => 3-hydroxypropanoate (M00939)
* Proline degradation, proline => glutamate (M00970)
* UDP-GlcNAc biosynthesis, prokaryotes, Fru-6P => UDP-GlcNAc (M00909)
* Thiamine salvage pathway, HMP/HET => TMP (M00899)
* UDP-MurNAc biosynthesis, Fru-6P => UDP-MurNAc (M00995)
* PreQ1 biosynthesis, GTP => 7-Aminomethyl-7-deazaguanine (M00988)
* UDP-ManNAcA biosynthesis, UDP-GlcNAc => UDP-ManNAcA (M01014)
* dTDP-D-Fuc4NAc biosynthesis, Glc-1P => dTDP-D-Fuc4NAc (M01025)

## Related pathways
* Glycolysis / Gluconeogenesis; Citrate cycle (TCA cycle); Pentose phosphate pathway; Pentose and glucuronate interconversions; Fructose and mannose metabolism; Galactose metabolism; Ascorbate and aldarate metabolism; Fatty acid biosynthesis; Fatty acid degradation; Secondary bile acid biosynthesis; Ubiquinone and other terpenoid-quinone biosynthesis; Oxidative phosphorylation; Arginine biosynthesis; Purine metabolism; Pyrimidine metabolism; Alanine, aspartate and glutamate metabolism; Glycine, serine and threonine metabolism; Monobactam biosynthesis; Cysteine and methionine metabolism; Valine, leucine and isoleucine degradation; Valine, leucine and isoleucine biosynthesis; Lysine biosynthesis; Lysine degradation; Arginine and proline metabolism; Carbapenem biosynthesis; Histidine metabolism; Tyrosine metabolism; Phenylalanine metabolism; Chlorocyclohexane and chlorobenzene degradation; Benzoate degradation; Fluorobenzoate degradation; Tryptophan metabolism; Phenylalanine, tyrosine and tryptophan biosynthesis; Novobiocin biosynthesis; beta-Alanine metabolism; Taurine and hypotaurine metabolism; Phosphonate and phosphinate metabolism; Selenocompound metabolism; Cyanoamino acid metabolism; D-Amino acid metabolism; Glutathione metabolism; Starch and sucrose metabolism; Other glycan degradation; Amino sugar and nucleotide sugar metabolism; Streptomycin biosynthesis; Polyketide sugar unit biosynthesis; Acarbose and validamycin biosynthesis; Lipopolysaccharide biosynthesis; O-Antigen nucleotide sugar biosynthesis; O-Antigen repeat unit biosynthesis; Exopolysaccharide biosynthesis; Peptidoglycan biosynthesis; Teichoic acid biosynthesis; Glycerolipid metabolism; Inositol phosphate metabolism; Glycerophospholipid metabolism; Ether lipid metabolism; alpha-Linolenic acid metabolism; Sphingolipid metabolism; Pyruvate metabolism; Toluene degradation; Chloroalkane and chloroalkene degradation; Naphthalene degradation; Aminobenzoate degradation; Glyoxylate and dicarboxylate metabolism; Nitrotoluene degradation; Propanoate metabolism; Butanoate metabolism; C5-Branched dibasic acid metabolism; One carbon pool by folate; Methane metabolism; Carbon fixation by Calvin cycle; Other carbon fixation pathways; Thiamine metabolism; Riboflavin metabolism; Vitamin B6 metabolism; Nicotinate and nicotinamide metabolism; Pantothenate and CoA biosynthesis; Biotin metabolism; Lipoic acid metabolism; Folate biosynthesis; Porphyrin metabolism; Terpenoid backbone biosynthesis; Pinene, camphor and geraniol degradation; Nitrogen metabolism; Sulfur metabolism; Caprolactam degradation; Degradation of flavonoids; Biosynthesis of various plant secondary metabolites; Biosynthesis of unsaturated fatty acids; Biosynthesis of siderophore group nonribosomal peptides
